One subsystem of 37734.92 (emmamglass/PATHGENN), a genome-scale metabolic model of Enterococcus casseliflavus: 13 reactions and 13 genes.
The model file names no subsystems; reactions are grouped by the subsystem or pathway that their identifiers have in BiGG, VMH, KEGG or MetaCyc, so a group may be only a fragment of its pathway.
Identifiers like aace:A0U92_02460 are KEGG genes, often of other species, which seem to stand in for this genome's matching genes.

1. RXN-6321, EC 2.1.2.10
   5-Formyltetrahydrofolate + H+ => 5-10-Methenyltetrahydrofolate + H2O  (cytosol)
   Genes: aace:A0U92_02460

2. Methenyltetrahydrofolate Cyclohydrolase, EC 3.5.4.9
   H+ + 10-Formyltetrahydrofolate <=> H2O + 5-10-Methenyltetrahydrofolate  (cytosol)
   Genes: ega:AL523_15235

3. Methylenetetrahydrofolate Dehydrogenase (Nadp+), EC 1.5.1.5
   NADPH + 5-10-Methenyltetrahydrofolate <=> NADP + 5-10-Methylenetetrahydrofolate  (cytosol)
   Genes: ega:AL523_15235

4. N2-Formyl-N1-(5-phospho-D-ribosyl)glycinamide formyltransferase, EC 2.1.2.2
   2 H+ + Tetrahydrofolate + N-Formyl-GAR <=> GAR + H2O + 5-10-Methenyltetrahydrofolate  (cytosol)
   Genes: ega:AL523_11925

5. 5-Formyltetrahydrofolate Cyclo-Ligase, EC 6.3.3.2
   ATP + 5-Formyltetrahydrofolate => ADP + Phosphate + 5-10-Methenyltetrahydrofolate  (cytosol)
   Genes: rum:CK1_06990 or ega:AL523_10375 or lpil:LIP_0154

6. 10-Formyltetrahydrofolate:L-methionyl-tRNA N-formyltransferase, EC 2.1.2.9
   10-Formyltetrahydrofolate + L-Methionyl-tRNA <=> N-Formylmethionyl-tRNA + H+ + Tetrahydrofolate  (cytosol)
   Genes: ean:Eab7_1776 or eat:EAT1b_2867 or ecas:ECBG_02990

7. Formate--Tetrahydrofolate Ligase, EC 6.3.4.3
   ATP + Formate + Tetrahydrofolate <=> ADP + Phosphate + 10-Formyltetrahydrofolate  (cytosol)
   Genes: asac:ATHSA_0965 or ecas:ECBG_01000

8. 5,6,7,8-Tetrahydrofolate:Nadp+ Oxidoreductase, EC 1.5.1.3
   Folate + 2 NADPH + 2 H+ <=> 2 NADP + Tetrahydrofolate  (cytosol)
   Genes: thr:TRQ7_05505 or ecas:ECBG_01937

9. 5,6,7,8-tetrahydrofolate:NADP+ oxidoreductase, EC 1.5.1.3
   NADP + Tetrahydrofolate <=> NADPH + H+ + Dihydrofolate  (cytosol)
   Genes: thr:TRQ7_05505 or ecas:ECBG_01937

10. Dihydrofolate:NAD+ oxidoreductase, EC 1.5.1.3
   NAD + Dihydrofolate <=> NADH + H+ + Folate  (cytosol)
   Genes: thr:TRQ7_05505 or ecas:ECBG_01937

11. 5,6,7,8-Tetrahydrofolate:NAD+ oxidoreductase, EC 1.5.1.3
   2 NAD + Tetrahydrofolate <=> 2 NADH + 2 H+ + Folate  (cytosol)
   Genes: thr:TRQ7_05505 or ecas:ECBG_01937

12. Dihydrofolate:NADP+ oxidoreductase, EC 1.5.1.3
   NADP + Dihydrofolate <=> NADPH + H+ + Folate  (cytosol)
   Genes: thr:TRQ7_05505 or ecas:ECBG_01937

13. 5,6,7,8-Tetrahydrofolate:NAD+ oxidoreductase, EC 1.5.1.3
   NADH + H+ + Dihydrofolate <=> NAD + Tetrahydrofolate  (cytosol)
   Genes: thr:TRQ7_05505 or ecas:ECBG_01937

Genes: aace:A0U92_02460, ean:Eab7_1776, eat:EAT1b_2867, ecas:ECBG_02990, ega:AL523_15235, asac:ATHSA_0965, ecas:ECBG_01000, rum:CK1_06990, ega:AL523_10375, lpil:LIP_0154, ega:AL523_11925, thr:TRQ7_05505, ecas:ECBG_01937

Subsystem: One carbon pool by folate